AGORA2 Carnobacterium maltaricum LMA28: Benzoate degradation
Organism: Carnobacterium maltaricum LMA28
3 reactions and 5 genes.
Reactions are grouped by the subsystem they have in other AGORA2 strains.

1. 4-oxalocrotonate tautomerase, EC 5.3.2.6
   2-Hydroxymuconate <-> 4-Oxalocrotonate  (cytoplasm)
   Genes: BN424_RS11145 or BN424_RS13455
   MetaNetX MNXR59574

2. 4-carboxymuconolactone decarboxylase, EC 4.1.1.44
   2-Carboxy-2,5-dihydro-5-oxofuran-2-acetate + proton -> 5-Oxo-4,5-dihydrofuran-2-acetate + Carbon dioxide  (cytoplasm)
   Genes: BN424_RS04270 or BN424_RS06950
   MetaNetX MNXR228

3. 3-oxoadipate enol-lactone hydrolase, EC 3.1.1.24
   5-Oxo-4,5-dihydrofuran-2-acetate + Water -> 3-Oxoadipate + proton  (cytoplasm)
   Genes: BN424_RS16810
   MetaNetX MNXR4008

Genes: BN424_RS11145, BN424_RS13455, BN424_RS04270, BN424_RS06950, BN424_RS16810